L-valine biosynthesis in Haemophilus haemolyticus
Subsystem of Generated by homology with MetaCyc database (JunGeng/Microbiota-D3), a genome-scale metabolic model of Haemophilus haemolyticus. It holds 3 reactions and 5 genes.

- H+ + 2 pyruvate → (S)-2-acetolactate + CO2 in the system. pyruvate:pyruvate acetaldehydetransferase (decarboxylating);alpha-acetolactate synthase;(S)-2-acetolactate synthase (EC 2.2.1.6), encoded by WP_005644330.1 or WP_005645007.1 or WP_005645065.1.
- (S)-2-acetolactate + NADPH + H+ → (2R)-2,3-dihydroxy-3-methylbutanoate + NADP+ in the system. (R)-2,3-dihydroxy-3-methylbutanoate isomeroreductase;(2R)-2,3-dihydroxy-3-methylbutanoate:NADP+ oxidoreductase (isomerizing) (EC 1.1.1.86), encoded by WP_005644201.1.
- (2R)-2,3-dihydroxy-3-methylbutanoate → 3-methyl-2-oxobutanoate + H2O in the system. 2,3-dihydroxy-isovalerate dehydratase;(R)-2,3-dihydroxy-3-methylbutanoate dehydratase (EC 4.2.1.9), encoded by WP_005644516.1.

Genes: WP_005644516.1, WP_005644330.1, WP_005645007.1, WP_005645065.1, WP_005644201.1